SRR9220611.asm1 (Gibbons-Lab/2021_microbiome_course_data): Vitamins and Cofactor Biosynthesis
Organism: an organism or community that the file does not name
7 reactions and 6 genes.
The model file names no subsystems; reactions are grouped by the subsystem or pathway that their identifiers have in BiGG, VMH, KEGG or MetaCyc, so a group may be only a fragment of its pathway.

reaction | equation | compartment | EC | gene rule | PMID
ADCPS2: Adenosylcobinamide-phosphate synthase | Adenosyl-cobyric acid + D-1-Aminopropan-2-ol O-phosphate + ATP → Adenosyl cobinamide phosphate + ADP + H+ + Phosphate | cytosol | 6.3.1.10 | k141_59_223 or k141_59_236 | -
HMPK2: Hydroxymethylpyrimidine kinase (CTP) | 4-Amino-5-hydroxymethyl-2-methylpyrimidine + CTP → 4-Amino-2-methyl-5-phosphomethylpyrimidine + CDP + H+ | cytosol | - | k141_59_151 | -
HMPK3: Hydroxymethylpyrimidine kinase (UTP) | 4-Amino-5-hydroxymethyl-2-methylpyrimidine + UTP → 4-Amino-2-methyl-5-phosphomethylpyrimidine + H+ + UDP | cytosol | - | k141_59_151 | -
HMPK4: Hydroxymethylpyrimidine kinase (GTP) | 4-Amino-5-hydroxymethyl-2-methylpyrimidine + GTP → 4-Amino-2-methyl-5-phosphomethylpyrimidine + GDP + H+ | cytosol | - | k141_59_151 | -
MTHFR: 5,10-methylenetetrahydrofolate reductase (FADH2) | FADH2 + H+ + 5,10-Methylenetetrahydrofolate → 5-Methyltetrahydrofolate + FAD | cytosol | 1.7.99.5 | k141_52_152 | -
PPNCL: Phosphopantothenate-cysteine ligase | D-4'-Phosphopantothenate + CTP + L-Cysteine → N-((R)-4-Phosphopantothenoyl)-L-cysteine + CDP + H+ + Phosphate | cytosol | 6.3.2.5 | k141_83_56 | -
PPPGO2: Protoporphyrinogen oxidase (anaerobic, menaquinone) | 3 Menaquinone 8 + Protoporphyrinogen IX → 3 Menaquinol 8 + Protoporphyrin | cytosol | - | k141_51_1 | -